# Cardiolipin Biosynthesis CL(18:1(9Z)/22:5(7Z,10Z,13Z,16Z,19Z)/20:5(5Z,8Z,11Z,14Z,17Z)/18:2(9Z,12Z)) (SMP0655250)

Organism: Rattus norvegicus
Category: Metabolite Pathway / Metabolic

## Description
Cardiolipin (CL) is an important component of the inner mitochondrial membrane where it constitutes about 20% of the total lipid composition. It is essential for the optimal function of numerous enzymes that are involved in mitochondrial energy metabolism (Wikipedia). Cardiolipin biosynthesis occurs mainly in the mitochondria, but there also exists an alternative synthesis route for CDP-diacylglycerol that takes place in the endoplasmic reticulum. This second route may supplement this pathway. All membrane-localized enzymes are coloured dark green in the image. First, dihydroxyacetone phosphate (or glycerone phosphate) from glycolysis is used by the cytosolic enzyme glycerol-3-phosphate dehydrogenase [NAD(+)] to synthesize sn-glycerol 3-phosphate. Second, the mitochondrial outer membrane enzyme glycerol-3-phosphate acyltransferase esterifies an acyl-group to the sn-1 position of sn-glycerol 3-phosphate to form 1-acyl-sn-glycerol 3-phosphate (lysophosphatidic acid or LPA). Third, the enzyme 1-acyl-sn-glycerol-3-phosphate acyltransferase converts LPA into phosphatidic acid (PA or 1,2-diacyl-sn-glycerol 3-phosphate) by esterifying an acyl-group to the sn-2 position of the glycerol backbone. PA is then transferred to the inner mitochondrial membrane to continue cardiolipin synthesis. Fourth, magnesium-dependent phosphatidate cytidylyltransferase catalyzes the conversion of PA into CDP-diacylglycerol. Fifth, CDP-diacylglycerol--glycerol-3-phosphate 3-phosphatidyltransferase synthesizes phosphatidylglycerophosphate (PGP). Sixth, phosphatidylglycerophosphatase and protein-tyrosine phosphatase dephosphorylates PGP to form phosphatidylglycerol (PG). Last, cardiolipin synthase catalyzes the synthesis of cardiolipin by transferring a phosphatidyl group from a second CDP-diacylglycerol to PG. It requires a divalent metal cation cofactor.

## References
PMID 15057822, PMID 22673903, PMID 15489334, PMID 15632090